glucose and glucose-1-phosphate degradation in an organism or community that the file does not name
Subsystem of filtered-Reactions.tbl (DriesClose/Validation-PaRMMoSaHN), a genome-scale metabolic model of an organism or community that the file does not name. It holds 3 reactions and 1 gene.

reaction | equation | compartment | EC | gene rule | PMID
ATP:D-glucose 6-phosphotransferase | D-Glucose + ATP → H+ + ADP + D-glucose-6-phosphate | cytosol | 2.7.1.1, 2.7.1.2 | KDHFCO_11945 | -
ATP:beta-D-glucose 6-phosphotransferase | beta-D-Glucose + ATP → H+ + ADP + beta-D-Glucose 6-phosphate | cytosol | 2.7.1.1, 2.7.1.2 | KDHFCO_11945 | -
ATP:alpha-D-glucose 6-phosphotransferase | ATP + ALPHA-D-GLUCOSE → H+ + ADP + 6-O-phosphonato-alpha-D-glucopyranose | cytosol | 2.7.1.1, 2.7.1.2 | KDHFCO_11945 | -